AGORA2 Enterococcus faecium E1634: Glycine, serine, alanine, and threonine metabolism
Organism: Enterococcus faecium E1634
8 reactions and 9 genes.

reaction | equation | compartment | EC | gene rule | PMID
ASAD: aspartate-semialdehyde dehydrogenase | L-Aspartate 4-semialdehyde + Nicotinamide adenine dinucleotide phosphate + hydrogenphosphate ⇌ 4-Phospho-L-aspartate + proton + Nicotinamide adenine dinucleotide phosphate - reduced | cytosol | 1.2.1.11 | 1138910.3.1868_2.peg | -
ASPK: aspartate kinase | L-aspartate + ATP ⇌ 4-Phospho-L-aspartate + ADP | cytosol | 2.7.2.4 | 1138910.3.1867.peg | -
GCCb: glycine cleavage complex | S-Aminomethyldihydrolipoylprotein + 5,6,7,8-Tetrahydrofolate → Dihydrolipolprotein + 5,10-Methylenetetrahydrofolate + Ammonium | cytosol | 2.1.2.10 | OIW_RS14455 and unknown gene | -
GCCc: glycine-cleavage complex | Dihydrolipolprotein + Nicotinamide adenine dinucleotide → proton + Lipoylprotein + Nicotinamide adenine dinucleotide - reduced | cytosol | 1.8.1.4 | (OIW_RS14455 and unknown genes and OIW_RS14455 and unknown gene) | -
GHMT2r: Glycine Hydroxymethyltransferase, Reversible | L-serine + 5,6,7,8-Tetrahydrofolate ⇌ Glycine + Water + 5,10-Methylenetetrahydrofolate | cytosol | 2.1.2.1 | 1138910.3.1965.peg | -
GLYAT: glycine C-acetyltransferase | Acetyl-CoA + Glycine ⇌ L-2-amino-3-oxobutanoic acid + Coenzyme A | cytosol | 2.3.1.29 | 1138910.3.513_4.peg or 1138910.3.514_4.peg | -
PGCDr: 3-Phospho-D-glycerateNAD+ 2-oxidoreductase | 3-Phospho-D-glycerate + Nicotinamide adenine dinucleotide ⇌ 3-phosphonatooxypyruvate(3-) + proton + Nicotinamide adenine dinucleotide - reduced | cytosol | 1.1.1.95 | 1138910.3.2004.peg or 1138910.3.2407.peg | -
THRD: L-threonine dehydrogenase | Nicotinamide adenine dinucleotide + L-threonine → L-2-amino-3-oxobutanoic acid + proton + Nicotinamide adenine dinucleotide - reduced | cytosol | 1.1.1.103 | 1138910.3.512.peg | -